Ubiquinone and other terpenoid-quinone biosynthesis in Aliivibrio salmonicida
Subsystem of Aliivibrio_salmonicida_A_A25_bc69__testmultiplegenomes_RAST_fbamodel_SEED_model (TheMEMOLab/SalmonMicrobialGenomeAtlas_SMGA), a genome-scale metabolic model of Aliivibrio salmonicida. It holds 17 reactions and 20 genes.
The model file names no subsystems; reactions are grouped by the subsystem or pathway that their identifiers have in BiGG, VMH, KEGG or MetaCyc, so a group may be only a fragment of its pathway.

1. L-Tyrosine:2-oxoglutarate aminotransferase, EC 2.6.1.1, 2.6.1.5, 2.6.1.57
   2-Oxoglutarate + L-Tyrosine <-> L-Glutamate + p-hydroxyphenylpyruvate  (cytosol_0)
   Genes: (Aliivibrio_salmonicida_A_A25_bc69__testmultiplegenomes.RAST.CDS.1142 or Aliivibrio_salmonicida_A_A25_bc69__testmultiplegenomes.RAST.CDS.4155 or Aliivibrio_salmonicida_A_A25_bc69__testmultiplegenomes.RAST.CDS.1626 or Aliivibrio_salmonicida_A_A25_bc69__testmultiplegenomes.RAST.CDS.2330) or Aliivibrio_salmonicida_A_A25_bc69__testmultiplegenomes.RAST.CDS.1796

2. chorismate pyruvate-lyase (4-hydroxybenzoate-forming), EC 4.1.3.40
   Chorismate -> Pyruvate + 4-Hydroxybenzoate  (cytosol_0)
   Genes: Aliivibrio_salmonicida_A_A25_bc69__testmultiplegenomes.RAST.CDS.2719

3. solanesyl-diphosphate:4-hydroxybenzoate nonaprenyltransferase, EC 2.5.1.39
   4-Hydroxybenzoate + Solanesyl diphosphate -> PPi + H+ + Nonaprenyl-4-hydroxybenzoate  (cytosol_0)
   Genes: Aliivibrio_salmonicida_A_A25_bc69__testmultiplegenomes.RAST.CDS.2718

4. all trans octaprenyl diphosphate 4 hydroxybenzoate 3 octaprenyltransferase, EC 2.5.1.-, 2.5.1.39
   4-Hydroxybenzoate + Farnesylfarnesylgeraniol -> PPi + H+ + 3-Octaprenyl-4-hydroxybenzoate  (cytosol_0)
   Genes: Aliivibrio_salmonicida_A_A25_bc69__testmultiplegenomes.RAST.CDS.2718

5. 3 octaprenyl 4 hydroxybenzoate carboxy lyase, EC 4.1.1.-
   H+ + 3-Octaprenyl-4-hydroxybenzoate -> CO2 + 2-Octaprenylphenol  (cytosol_0)
   Genes: Aliivibrio_salmonicida_A_A25_bc69__testmultiplegenomes.RAST.CDS.51

6. rxn03394, EC 1.14.13.-
   NADPH + O2 + H+ + 2-Octaprenylphenol -> H2O + NADP + 2-Octaprenyl-6-hydroxyphenol  (cytosol_0)
   Genes: Aliivibrio_salmonicida_A_A25_bc69__testmultiplegenomes.RAST.CDS.2383

7. S adenosyl L methionine 3 all trans octaprenylbenzene 1 2 diol 2 O methyltransferase, EC 2.1.1.222
   S-Adenosyl-L-methionine + 2-Octaprenyl-6-hydroxyphenol <-> S-Adenosyl-homocysteine + H+ + 2-Octaprenyl-6-methoxyphenol  (cytosol_0)
   Genes: Aliivibrio_salmonicida_A_A25_bc69__testmultiplegenomes.RAST.CDS.1565 or Aliivibrio_salmonicida_A_A25_bc69__testmultiplegenomes.RAST.CDS.1565

8. 3-demethylubiquinone-9 3-o-methyltransferase, EC 2.1.1.64
   S-Adenosyl-L-methionine + 2-Octaprenyl-3-methyl-5-hydroxy-6-methoxy-1,4-benzoquinone <-> S-Adenosyl-homocysteine + H+ + Ubiquinone-8  (cytosol_0)
   Genes: Aliivibrio_salmonicida_A_A25_bc69__testmultiplegenomes.RAST.CDS.1565 or Aliivibrio_salmonicida_A_A25_bc69__testmultiplegenomes.RAST.CDS.1565

9. rxn03396, EC 1.14.13.-
   NADPH + O2 + 2-Octaprenyl-6-methoxyphenol -> H2O + NADP + H+ + 2-Octaprenyl-6-methoxy-1,4-benzoquinone  (cytosol_0)
   Genes: Aliivibrio_salmonicida_A_A25_bc69__testmultiplegenomes.RAST.CDS.2384

10. rxn03397_c0, EC 2.1.1.201
   S-Adenosyl-L-methionine + 2-Octaprenyl-6-methoxy-1,4-benzoquinone -> S-Adenosyl-homocysteine + H+ + 2-Octaprenyl-3-methyl-6-methoxy-1,4-benzoquinone  (cytosol_0)
   Genes: Aliivibrio_salmonicida_A_A25_bc69__testmultiplegenomes.RAST.CDS.37

11. 2 Octaprenyl 3 methyl 6 methoxy 1 4 benzoquinone NADPH2 oxygen oxidoreductase, EC 1.14.13.-
   NADPH + O2 + H+ + 2-Octaprenyl-3-methyl-6-methoxy-1,4-benzoquinone -> H2O + NADP + 2-Octaprenyl-3-methyl-5-hydroxy-6-methoxy-1,4-benzoquinone  (cytosol_0)
   Genes: Aliivibrio_salmonicida_A_A25_bc69__testmultiplegenomes.RAST.CDS.774

12. Chorismate hydroxymutase, EC 5.4.4.2, 5.4.99.6
   Chorismate <-> Isochorismate  (cytosol_0)
   Genes: (Aliivibrio_salmonicida_A_A25_bc69__testmultiplegenomes.RAST.CDS.906 or Aliivibrio_salmonicida_A_A25_bc69__testmultiplegenomes.RAST.CDS.905) or (Aliivibrio_salmonicida_A_A25_bc69__testmultiplegenomes.RAST.CDS.905 or Aliivibrio_salmonicida_A_A25_bc69__testmultiplegenomes.RAST.CDS.906)

13. 2 succinyl 5 enolpyruvyl 6 hydroxy 3 cyclohexene 1 carboxylate synthase, EC 2.2.1.9
   2-Oxoglutarate + H+ + Isochorismate -> CO2 + 2-Succinyl-5-enolpyruvyl-6-hydroxy-3-cyclohexene-1-carboxylate  (cytosol_0)
   Genes: Aliivibrio_salmonicida_A_A25_bc69__testmultiplegenomes.RAST.CDS.907

14. 2-succinyl-6-hydroxy-2,4-cyclohexadiene-1-carboxylate synthase, EC 4.2.99.20
   2-Succinyl-5-enolpyruvyl-6-hydroxy-3-cyclohexene-1-carboxylate -> Pyruvate + SHCHC  (cytosol_0)
   Genes: Aliivibrio_salmonicida_A_A25_bc69__testmultiplegenomes.RAST.CDS.908

15. 1R 6R 6 hydroxy 2 succinylcyclohexa 2 4 diene 1 carboxylate hydrolyase 2 succinylbenzoate forming, EC 4.2.1.113
   SHCHC -> H2O + Succinylbenzoate  (cytosol_0)
   Genes: Aliivibrio_salmonicida_A_A25_bc69__testmultiplegenomes.RAST.CDS.910

16. O-Succinylbenzoate:CoA ligase (AMP-forming), EC 6.2.1.26
   ATP + CoA + Succinylbenzoate -> PPi + AMP + H+ + Succinylbenzoyl-CoA  (cytosol_0)
   Genes: Aliivibrio_salmonicida_A_A25_bc69__testmultiplegenomes.RAST.CDS.911

17. 4 2 carboxyphenyl 4 oxobutanoyl CoA dehydratase cyclizing, EC 4.1.3.36
   H+ + Succinylbenzoyl-CoA -> H2O + 1,4-Dihydroxy-2-naphthoyl-CoA  (cytosol_0)
   Genes: Aliivibrio_salmonicida_A_A25_bc69__testmultiplegenomes.RAST.CDS.909

Genes: Aliivibrio_salmonicida_A_A25_bc69__testmultiplegenomes.RAST.CDS.1565, Aliivibrio_salmonicida_A_A25_bc69__testmultiplegenomes.RAST.CDS.2718, Aliivibrio_salmonicida_A_A25_bc69__testmultiplegenomes.RAST.CDS.37, Aliivibrio_salmonicida_A_A25_bc69__testmultiplegenomes.RAST.CDS.908, Aliivibrio_salmonicida_A_A25_bc69__testmultiplegenomes.RAST.CDS.1142, Aliivibrio_salmonicida_A_A25_bc69__testmultiplegenomes.RAST.CDS.4155, Aliivibrio_salmonicida_A_A25_bc69__testmultiplegenomes.RAST.CDS.1626, Aliivibrio_salmonicida_A_A25_bc69__testmultiplegenomes.RAST.CDS.2330, Aliivibrio_salmonicida_A_A25_bc69__testmultiplegenomes.RAST.CDS.1796, Aliivibrio_salmonicida_A_A25_bc69__testmultiplegenomes.RAST.CDS.2719, Aliivibrio_salmonicida_A_A25_bc69__testmultiplegenomes.RAST.CDS.774, Aliivibrio_salmonicida_A_A25_bc69__testmultiplegenomes.RAST.CDS.51, Aliivibrio_salmonicida_A_A25_bc69__testmultiplegenomes.RAST.CDS.907, Aliivibrio_salmonicida_A_A25_bc69__testmultiplegenomes.RAST.CDS.909, Aliivibrio_salmonicida_A_A25_bc69__testmultiplegenomes.RAST.CDS.2383, Aliivibrio_salmonicida_A_A25_bc69__testmultiplegenomes.RAST.CDS.911, Aliivibrio_salmonicida_A_A25_bc69__testmultiplegenomes.RAST.CDS.906, Aliivibrio_salmonicida_A_A25_bc69__testmultiplegenomes.RAST.CDS.905, Aliivibrio_salmonicida_A_A25_bc69__testmultiplegenomes.RAST.CDS.910, Aliivibrio_salmonicida_A_A25_bc69__testmultiplegenomes.RAST.CDS.2384